Model Exported from COBRA Toolbox (emilpaulitz/PCM), a genome-scale metabolic model of an organism or community that the file does not name: subsystems with one or two reactions (part 1 of 2)

- alpha-Ketoglutarate, 2-Oxoglutarate + Glutamine + 2 H+, proton + 2 Reduced ferredoxin → 2 Glutamate + 2 Oxidized ferredoxin in the chloroplast. L-glutamate:ferredoxin oxidoreductase (transaminating) (EC 1.4.7.1), encoded by ATTaz_0_2G40130 or ATTaz_0_5G13060 or ATTaz_0_5G52130.
Subsystem: MetaCyc:L-glutamate biosynthesis V

- alpha-Ketoglutarate, 2-Oxoglutarate + Glutamine + 2 H+, proton + 2 Reduced ferredoxin → 2 Glutamate + 2 Oxidized ferredoxin in the chloroplast. L-glutamate:ferredoxin oxidoreductase (transaminating) (EC 1.4.7.1), encoded by ATTaz_0_2G40130 or ATTaz_0_5G13060 or ATTaz_0_5G52130.
- Adenosine 5-triphosphate + Ammonia + Glutamate → Adenosine 5-diphosphate + Orthophosphate + Glutamine + H+, proton in the chloroplast. Gln synthetase (EC 6.3.1.2), encoded by ATTaz_0_5G35770.
Subsystem: MetaCyc:ammonia assimilation cycle II

- alpha-Ketoglutarate, 2-Oxoglutarate + Glutamine + 2 H+, proton + 2 Reduced ferredoxin → 2 Glutamate + 2 Oxidized ferredoxin in the chloroplast. L-glutamate:ferredoxin oxidoreductase (transaminating) (EC 1.4.7.1), encoded by ATTaz_0_2G40130 or ATTaz_0_5G13060 or ATTaz_0_5G52130.
- Adenosine 5-triphosphate + Ammonia + Glutamate → Adenosine 5-diphosphate + Orthophosphate + Glutamine + H+, proton in the chloroplast. Gln synthetase (EC 6.3.1.2), encoded by ATTaz_0_5G35770.
Subsystem: MetaCyc:glutamate-glutamine shuttle

- NADH + alpha-Ketoglutarate, 2-Oxoglutarate + Glutamine + H+, proton → NAD+ + 2 Glutamate in the chloroplast. L-glutamate:NAD+ oxidoreductase (transaminating) (EC 1.4.1.14), encoded by ATTaz_0_5G52130.
Subsystem: MetaCyc:L-glutamate biosynthesis IV

- NADH + alpha-Ketoglutarate, 2-Oxoglutarate + Glutamine + H+, proton → NAD+ + 2 Glutamate in the chloroplast. L-glutamate:NAD+ oxidoreductase (transaminating) (EC 1.4.1.14), encoded by ATTaz_0_5G52130.
- Adenosine 5-triphosphate + Ammonia + Glutamate → Adenosine 5-diphosphate + Orthophosphate + Glutamine + H+, proton in the chloroplast. Gln synthetase (EC 6.3.1.2), encoded by ATTaz_0_5G35770.
Subsystem: MetaCyc:ammonia assimilation cycle I

- NADPH + H+, proton + Glutathione disulfide → NADP+ + 2 Glutathione in the chloroplast. glutathione:NADP+ oxidoreductase (EC 1.8.1.7), encoded by ATTaz_0_3G50150.
- Hydrogen peroxide + 2 Glutathione → 2 H2O, water + Glutathione disulfide in the chloroplast. glutathione:hydrogen-peroxide oxidoreductase (EC 1.11.1.9), encoded by At4g31870. Imported from aragem model, gpr from Uniprot
Subsystem: MetaCyc:glutathione-peroxide redox reactions

- Adenosine 5-triphosphate + Uridine 5-phosphate ⇌ Adenosine 5-diphosphate + Uridine diphosphate in the chloroplast. ATP:UMP phosphotransferase (EC 2.7.4.14, 2.7.4.22), encoded by At3g18680.
- Adenosine 5-triphosphate + Uridine diphosphate → Adenosine 5-diphosphate + Uridine triphosphate in the chloroplast. ATP:UDP phosphotransferase (EC 2.7.4.6), encoded by ATTaz_0_4G31020 or ATTaz_0_5G61670.
Subsystem: MetaCyc:UTP and CTP de novo biosynthesis

- Serine → Ammonia + Pyruvate in the chloroplast. L-serine ammonia-lyase (EC 4.3.1.19, 4.3.1.17), encoded by ATTaz_0_3G19000.
Subsystem: MetaCyc:glycine degradation

- H2O, water + Glutamine → Ammonia + Glutamate in the chloroplast. L-glutamine amidohydrolase (EC 1.4.7.1, 2.6.1.85, 6.3.4.2, 6.3.5.5), encoded by ATTaz_0_2G28120 or ATTaz_0_2G40130 or ATTaz_0_5G13060 or ATTaz_0_5G52130.
Subsystem: MetaCyc:L-glutamine degradation I

- 2 H+, proton + 2 Superoxide ⇌ O2, oxygen + Hydrogen peroxide in the chloroplast. superoxide:superoxide oxidoreductase (EC 1.15.1.1), encoded by ATTaz_0_2G27430.
- 2 Hydrogen peroxide → 2 H2O, water + O2, oxygen in the chloroplast. hydrogen-peroxide:hydrogen-peroxide oxidoreductase (EC 1.11.1.21, 1.11.1.6), no gene assigned. Imported from aragem model, gpr from Uniprot
Subsystem: MetaCyc:superoxide radicals degradation

- NAD+ + Malate ⇌ NADH + Oxaloacetate + H+, proton in the chloroplast. (S)-malate:NAD+ oxidoreductase (EC 1.1.1.37), encoded by ATTaz_0_3G43220.
Subsystem: MetaCyc:malate-oxaloacetate shuttle I

- NAD+ + Malate ⇌ NADH + Oxaloacetate + H+, proton in the chloroplast. (S)-malate:NAD+ oxidoreductase (EC 1.1.1.37), encoded by ATTaz_0_3G43220.
- NADP+ + Malate ⇌ NADPH + Oxaloacetate + H+, proton in the chloroplast. (S)-malate:NADP+ oxidoreductase (EC 1.1.1.82), encoded by ATTaz_0_5G56830.
Subsystem: MetaCyc:malate-oxaloacetate shuttle II

- alpha-Ketoglutarate, 2-Oxoglutarate + Aspartate ⇌ Glutamate + Oxaloacetate in the chloroplast. L-Aspartate:2-oxoglutarate aminotransferase (EC 2.6.1.1), encoded by ATTaz_0_2G22020 or ATTaz_0_4G39050.
Subsystem: MetaCyc:L-aspartate biosynthesis

- alpha-Ketoglutarate, 2-Oxoglutarate + Aspartate ⇌ Glutamate + Oxaloacetate in the chloroplast. L-Aspartate:2-oxoglutarate aminotransferase (EC 2.6.1.1), encoded by ATTaz_0_2G22020 or ATTaz_0_4G39050.
Subsystem: MetaCyc:L-aspartate degradation I

- Adenosine 5-triphosphate + Aspartate → Adenosine 5-diphosphate + Aspartyl-4-phosphate in the chloroplast. ATP:L-aspartate 4-phosphotransferase (EC 2.7.2.4), encoded by ATTaz_0_1G37510 or ATTaz_0_3G11110 or ATTaz_0_4G27040 or ATTaz_0_5G21170.
- NADP+ + Orthophosphate + Aspartate 4-semialdehyde ⇌ NADPH + H+, proton + Aspartyl-4-phosphate in the chloroplast. L-Aspartate-4-semialdehyde:NADP+ oxidoreductase (phosphorylating) (EC 1.2.1.11), no gene assigned.
Subsystem: MetaCyc:L-homoserine biosynthesis

- Adenosine 5-triphosphate + Cytidine 5-monophosphate ⇌ Adenosine 5-diphosphate + CDP in the chloroplast. ATP:CMP phosphotransferase (EC 2.7.4.14, 2.7.4.25), no gene assigned. Imported from aragem model, gpr from Uniprot
- Adenosine 5-triphosphate + CDP → Adenosine 5-diphosphate + Cytidine triphosphate in the chloroplast. ATP:CDP phosphotransferase (EC 2.7.4.6), encoded by ATTaz_0_4G31020 or ATTaz_0_5G61670.
Subsystem: MetaCyc:CMP phosphorylation

- alpha-Ketoglutarate, 2-Oxoglutarate + Phenylalanine ⇌ Glutamate + Phenylpyruvate in the chloroplast. L-Phenylalanine:2-oxoglutarate aminotransferase (EC 2.6.1.1, 2.6.1.9), encoded by ATTaz_0_2G22020 or ATTaz_0_4G39050.
Subsystem: MetaCyc:L-phenylalanine degradation III

- NADP+ + D-Glucose 6-phosphate → NADPH + 3 H+, proton + Glucono-delta-lactone-6-phosphate in the chloroplast. D-glucose-6-phosphate:NADP+ 1-oxidoreductase (EC 1.1.1.49), encoded by ATTaz_0_1G18150 or ATTaz_0_1G32190 or ATTaz_0_5G21000 or ATTaz_0_5G35920.
- H2O, water + Glucono-delta-lactone-6-phosphate → H+, proton + 6-Phospho-D-gluconate in the chloroplast. 6-Phosphogluconolactonase (EC 3.1.1.31), encoded by ATTaz_0_5G31200.
Subsystem: MetaCyc:pentose phosphate pathway (oxidative branch) I

- NADH + H+, proton + glycerone phosphate → NAD+ + sn-Glycerol 3-phosphate in the chloroplast. sn-Glycerol-3-phosphate:NAD+ 2-oxidoreductase (EC 1.1.1.8), no gene assigned.
Subsystem: MetaCyc:glycerol-3-phosphate shuttle

- Adenosine 5-triphosphate + Glutamate + Cysteine → Adenosine 5-diphosphate + Orthophosphate + gamma-L-Glutamyl-L-cysteine in the chloroplast. L-glutamate:L-cysteine gamma-ligase (ADP-forming) (EC 6.3.2.2), encoded by ATTaz_0_4G30310.
- Adenosine 5-triphosphate + Glycine + gamma-L-Glutamyl-L-cysteine → Adenosine 5-diphosphate + Orthophosphate + Glutathione + 2 H+, proton in the chloroplast. gamma-L-glutamyl-L-cysteine:glycine ligase (ADP-forming) (EC 6.3.2.3), encoded by At5g27380. Imported from aragem model, gpr from Uniprot
Subsystem: MetaCyc:glutathione biosynthesis

- Hydrosulfide + O-Acetyl-L-serine → Acetate + Cysteine in the chloroplast. O3-acetyl-L-serine:hydrogen-sulfide 2-amino-2-carboxyethyltransferase; (EC 2.5.1.47), encoded by ATTaz_0_2G42640.
Subsystem: MetaCyc:L-cysteine biosynthesis I

- alpha-Ketoglutarate, 2-Oxoglutarate + L-Leucine ⇌ Glutamate + 4-Methyl-2-oxopentanoate in the chloroplast. L-Leucine:2-oxoglutarate aminotransferase (EC 2.6.1.42), encoded by ATTaz_0_3G45320.
Subsystem: MetaCyc:L-leucine degradation I

- [PR0101] Isopentenyl_diphosphate ⇌ Dimethylallyl_diphosphate in the chloroplast. isopentenyl-diphosphate Delta3-Delta2-isomerase (EC 5.3.3.2), encoded by ATTaz_0_3G11890 or ATTaz_0_5G24260.
Subsystem: MetaCyc:mevalonate pathway I (eukaryotes and bacteria)

- Adenosine 5-triphosphate + dADP → Adenosine 5-diphosphate + dATP in the chloroplast. ATP:dADP phosphotransferase (EC 2.7.4.6), encoded by ATTaz_0_4G31020 or ATTaz_0_5G61670.
Subsystem: MetaCyc:adenosine deoxyribonucleotides de novo biosynthesis I

- Adenosine 5-triphosphate + dADP → Adenosine 5-diphosphate + dATP in the chloroplast. ATP:dADP phosphotransferase (EC 2.7.4.6), encoded by ATTaz_0_4G31020 or ATTaz_0_5G61670.
- Adenosine 5-triphosphate + H+, proton + dGDP → Adenosine 5-diphosphate + dGTP in the chloroplast. ATP:dGDP phosphotransferase (EC 2.7.4.6), encoded by At4g11010 or At4g23900 or At5g63310.
Subsystem: MetaCyc:purine deoxyribonucleosides salvage

- NADP+ + H+, proton + 2 Reduced ferredoxin ⇌ NADPH + 2 Oxidized ferredoxin in the chloroplast. Ferredoxin:NADP+ oxidoreductase (EC 1.18.1.2), encoded by ATTaz_0_1G28230 and ATTaz_0_5G64590.
Subsystem: MetaCyc:photosynthesis light reactions I (plastocyanin)

- alpha-Ketoglutarate, 2-Oxoglutarate + L-Valine ⇌ Glutamate + 3-Methyl-2-oxobutanoate in the chloroplast. L-Valine:2-oxoglutarate aminotransferase (EC 2.6.1.42), encoded by ATTaz_0_3G45320.
Subsystem: MetaCyc:L-valine degradation I

- H+, proton + Prephenate ⇌ H2O, water + CO2, carbon dioxide + Phenylpyruvate in the chloroplast. prephenate hydro-lyase (decarboxylating; phenylpyruvate-forming) (EC 4.2.1.91, 4.2.1.51), encoded by ATTaz_0_1G17010 or ATTaz_0_2G27090 or ATTaz_0_3G17060 or ATTaz_0_5G29460.
Subsystem: MetaCyc:L-phenylalanine biosynthesis III (cytosolic, plants)

- Adenosine 5-triphosphate + Carbamate ⇌ Adenosine 5-diphosphate + H+, proton + Carbamoyl phosphate in the chloroplast. ATP:carbamate phosphotransferase (EC 6.3.5.5), encoded by ATTaz_0_1G36220 or ATTaz_0_3G36810.
- L-Ornithine + Carbamoyl phosphate ⇌ Orthophosphate + L-Citrulline in the chloroplast. Carbamoyl-phosphate:L-ornithine carbamoyltransferase (EC 2.1.3.3), encoded by ATTaz_0_1G66580.
Subsystem: MetaCyc:L-citrulline degradation

- Adenosine 5-triphosphate + Homoserine → Adenosine 5-diphosphate + H+, proton + O-Phosphohomoserine in the chloroplast. H-Ser kinase (EC 2.7.1.39), encoded by ATTaz_0_2G17380.
- H2O, water + O-Phosphohomoserine → Orthophosphate + L-Threonine in the chloroplast. O-phospho-L-homoserine phosphate-lyase (adding water;L-threonine-forming) (EC 4.2.3.1), encoded by ATTaz_0_1G64210 or ATTaz_0_4G36940.
Subsystem: MetaCyc:L-threonine biosynthesis

- [FA0705] CoA 3:1;O2 [Malonyl-Coenzyme A] + holo-[acyl-carrier-protein] ⇌ CoA + Malonyl-acyl-carrier-protein in the chloroplast. malonyl-CoA:[acyl-carrier-protein] S-malonyltransferase (EC 2.3.1.39, 2.3.1.85, 2.3.1.86, 2.3.1.-), encoded by ATTaz_0_2G29310.
Subsystem: Fatty acid metabolism

- H2O, water + Phosphoenolpyruvate + Erythrose 4-phosphate ⇌ Orthophosphate + 3-Deoxy-D-arabino-heptulosonate-7-phosphate in the chloroplast. Phosphoenolpyruvate:D-erythrose-4-phosphate C-(1-carboxyvinyl)transferase (phosphate hydrolysing, 2-carboxy-2-oxoethyl-forming) (EC 2.5.1.54), encoded by ATTaz_0_1G30460 or ATTaz_0_4G40610 or ATTaz_0_4G46960.
- 3-Deoxy-D-arabino-heptulosonate-7-phosphate → Orthophosphate + 3-Dehydroquinate in the chloroplast. 2-Dehydro-3-deoxy-D-arabino-heptonate 7-phosphate phosphate-lyase (cyclyzing) (EC 4.2.3.4), encoded by ATTaz_0_5G64520.
Subsystem: MetaCyc:3-dehydroquinate biosynthesis I

- alpha-Ketoglutarate, 2-Oxoglutarate + H+, proton + L-Isoleucine ⇌ Glutamate + (S)-3-Methyl-2-oxopentanoic acid in the chloroplast. L-Isoleucine:2-oxoglutarate aminotransferase (EC 2.6.1.42), encoded by ATTaz_0_3G45320.
Subsystem: MetaCyc:L-isoleucine degradation I

- alpha-D-Glucose 6-phosphate ⇌ D-Fructose 6-phosphate in the chloroplast. alpha-D-Glucose 6-phosphate ketol-isomerase (EC 5.3.1.9), encoded by ATTaz_0_4G31700.
Subsystem: MetaCyc:UDP-N-acetyl-D-glucosamine biosynthesis II

- alpha-D-Glucose 6-phosphate ⇌ D-Fructose 6-phosphate in the chloroplast. alpha-D-Glucose 6-phosphate ketol-isomerase (EC 5.3.1.9), encoded by ATTaz_0_4G31700.
Subsystem: MetaCyc:sucrose degradation III (sucrose invertase)

- 3-Dehydroquinate ⇌ H2O, water + 3-Dehydroshikimate in the chloroplast. 3-dehydroquinate hydro-lyase (EC 4.2.1.10), encoded by ATTaz_0_3G15650.
Subsystem: MetaCyc:gallate biosynthesis

- L-glutamic ⇌ H2O, water + H+, proton + (S)-1-pyrroline-5-carboxylate in the chloroplast. (spontaneous), no gene assigned.
Subsystem: MetaCyc:L-proline biosynthesis I (from L-glutamate)

- L-glutamic ⇌ H2O, water + H+, proton + (S)-1-pyrroline-5-carboxylate in the chloroplast. (spontaneous), no gene assigned.
- alpha-Ketoglutarate, 2-Oxoglutarate + L-Ornithine + H+, proton ⇌ Glutamate + L-glutamic in the chloroplast. L-ornithine:2-oxo-acid aminotransferase (EC 2.6.1.13), no gene assigned. Evidence and GPR from Uniprot or BRENDA
Subsystem: MetaCyc:L-proline biosynthesis III (from L-ornithine)

- L-glutamic ⇌ H2O, water + H+, proton + (S)-1-pyrroline-5-carboxylate in the chloroplast. (spontaneous), no gene assigned.
Subsystem: MetaCyc:L-proline degradation I

- O-Acetyl-L-serine + Hydrogen selenide → Acetate + H+, proton + L-Selenocysteine in the chloroplast. O3-Acetyl-L-serine acetate-lyase (adding hydrogen sulfide) (EC 2.5.1.47), encoded by ATTaz_0_2G42640.
- H2O, water + L-Selenocystathionine → Ammonia + Pyruvate + Selenohomocysteine in the chloroplast. selenocystathionine L-homocysteine-lyase (deaminating) (EC 4.4.1.13), encoded by At3g57050.
Subsystem: MetaCyc:seleno-amino acid biosynthesis (plants)

- Lycopene → gamma-carotene in the chloroplast. carotenoid beta-end group lyase (decyclizing) (EC 5.5.1.19), no gene assigned.
- gamma-carotene → beta-Carotene in the chloroplast. carotenoid beta-end group lyase (decyclizing) (EC 5.5.1.19), no gene assigned.
Subsystem: MetaCyc:beta-carotene biosynthesis

- O2, oxygen + 2 H+, proton + 2 Reduced ferredoxin + Zeaxanthin → H2O, water + 2 Oxidized ferredoxin + Antheraxanthin in the chloroplast. zeaxanthin,NADH:oxygen oxidoreductase (EC 1.14.15.21), encoded by ATTaz_0_5G65470.
- O2, oxygen + 2 H+, proton + 2 Reduced ferredoxin + Antheraxanthin → H2O, water + 2 Oxidized ferredoxin + Violaxanthin in the chloroplast. zeaxanthin,NADH:oxygen oxidoreductase (EC 1.14.15.21), encoded by ATTaz_0_5G65470.
Subsystem: MetaCyc:violaxanthin, antheraxanthin and zeaxanthin interconversion

- Violaxanthin ⇌ neoxanthin in the chloroplast. violaxanthin-neoxanthin isomerase (epoxide-opening) (EC 5.3.99.9), no gene assigned.
- neoxanthin ⇌ 9'-cis-Neoxanthin in the chloroplast. rxn04758 (EC 1.14.15.24), encoded by ATTaz_0_4G32780 or ATTaz_0_5G51270.
Subsystem: MetaCyc:neoxanthin biosynthesis

- O2, oxygen + 9'-cis-Neoxanthin ⇌ Xanthoxin + C25-Allenic-apo-aldehyde in the chloroplast. 9'-cis-Neoxanthin:9-cis-epoxycarotenoid dioxygenase (EC 1.13.11.51), encoded by ATTaz_0_3G23680.
Subsystem: MetaCyc:abscisic acid biosynthesis

- O2, oxygen + 2 H+, proton + 2 Reduced ferredoxin + beta-Carotene → H2O, water + 2 Oxidized ferredoxin + beta-Cryptoxanthin in the chloroplast. beta-carotene,reduced ferredoxin [iron-sulfur] cluster:oxygen 3-oxidoreductase (EC 1.14.15.24), encoded by ATTaz_0_4G32780 or ATTaz_0_5G51270.
- O2, oxygen + 2 H+, proton + 2 Reduced ferredoxin + beta-Cryptoxanthin → H2O, water + 2 Oxidized ferredoxin + Zeaxanthin in the chloroplast. beta-cryptoxanthin,reduced ferredoxin [iron-sulfur] cluster:oxygen 3-oxidoreductase (EC 1.14.15.24), encoded by ATTaz_0_4G32780 or ATTaz_0_5G51270.
Subsystem: MetaCyc:zeaxanthin biosynthesis

- beta-D-glucose 6-phosphate ⇌ Glucose 1-phosphate in the chloroplast. Phosphoglucomutase (EC 5.4.2.2), encoded by ATTaz_0_5G50540.
- 2 H+, proton + Glucose 1-phosphate ⇌ D-Glucose 6-phosphate in the chloroplast. alpha-D-glucose 1,6-phosphomutase (EC 5.4.2.2), encoded by ATTaz_0_5G50540.
Subsystem: MetaCyc:GDP-alpha-D-glucose biosynthesis

- beta-D-glucose 6-phosphate ⇌ Glucose 1-phosphate in the chloroplast. Phosphoglucomutase (EC 5.4.2.2), encoded by ATTaz_0_5G50540.
- 2 H+, proton + Glucose 1-phosphate ⇌ D-Glucose 6-phosphate in the chloroplast. alpha-D-glucose 1,6-phosphomutase (EC 5.4.2.2), encoded by ATTaz_0_5G50540.
Subsystem: MetaCyc:dTDP-beta-L-rhamnose biosynthesis

- Hydrogen peroxide + 2 Ascorbate → 2 H2O, water + 2 Monodehydroascorbate in the chloroplast. L-ascorbate peroxidase (EC 1.11.1.11), encoded by ATTaz_0_1G68650 or ATTaz_0_4G16120.
Subsystem: MetaCyc:ascorbate glutathione cycle

- H+, proton + Bicarbonate ⇌ H2O, water + CO2, carbon dioxide in the chloroplast. carbonate hydro-lyase (carbon-dioxide-forming) (EC 4.2.1.1), encoded by ATTaz_0_3G10590.
Subsystem: MetaCyc:CO2 fixation into oxaloacetate (anaplerotic)

- H+, proton + Bicarbonate ⇌ H2O, water + CO2, carbon dioxide in the chloroplast. carbonate hydro-lyase (carbon-dioxide-forming) (EC 4.2.1.1), encoded by ATTaz_0_3G10590.
Subsystem: MetaCyc:cyanate degradation

- Adenosine 5-triphosphate + Sulfate + H+, proton → Diphosphate, Pyrophosphate + Adenosine 5-phosphosulfate in the chloroplast. ATP sulfurylase (EC 2.7.7.4), encoded by ATTaz_0_3G32100 or ATTaz_0_4G21790 or ATTaz_0_5G42840.
- Adenosine 5-triphosphate + 3 H+, proton + Adenosine 5-phosphosulfate → Adenosine 5-diphosphate + 3'-Phosphoadenylyl sulfate in the chloroplast. ATP:adenylylsulfate 3'-phosphotransferase (EC 2.7.1.25), encoded by At2g14750 or At4g39940 or At5g67520. Imported from aragem model, gpr from Uniprot
Subsystem: MetaCyc:sulfate activation for sulfonation

- H2O, water + 2 Adenosine 5-triphosphate + Glutamine + Bicarbonate → 2 Adenosine 5-diphosphate + Orthophosphate + Glutamate + 2 H+, proton + Carbamoyl phosphate in the chloroplast. CBP synthase (EC 6.3.5.5), encoded by ATTaz_0_1G36220 and ATTaz_0_3G36810.
Subsystem: MetaCyc:UMP biosynthesis I

- H2O, water + 2 Adenosine 5-triphosphate + Glutamine + Bicarbonate → 2 Adenosine 5-diphosphate + Orthophosphate + Glutamate + 2 H+, proton + Carbamoyl phosphate in the chloroplast. CBP synthase (EC 6.3.5.5), encoded by ATTaz_0_1G36220 and ATTaz_0_3G36810.
Subsystem: UMP synthesis

- Adenosine 5-triphosphate + Ammonia + Glutamate → Adenosine 5-diphosphate + Orthophosphate + Glutamine + H+, proton in the chloroplast. Gln synthetase (EC 6.3.1.2), encoded by ATTaz_0_5G35770.
Subsystem: MetaCyc:L-glutamine biosynthesis I

- Adenosine 5-triphosphate + Ammonia + Glutamate → Adenosine 5-diphosphate + Orthophosphate + Glutamine + H+, proton in the chloroplast. Gln synthetase (EC 6.3.1.2), encoded by ATTaz_0_5G35770.
Subsystem: glutamine synthesis

- Adenosine 5-triphosphate + Formate + 5,6,7,8-Tetrahydrofolate → Adenosine 5-diphosphate + Orthophosphate + 10-Formyltetrahydrofolate in the chloroplast. For-THF ligase (EC 6.3.4.3), no gene assigned.
Subsystem: THF recycling

- Adenosine 5-triphosphate + NAD+ → NADP+ + Adenosine 5-diphosphate + H+, proton in the chloroplast. NAD kinase (EC 2.7.1.23), encoded by ATTaz_0_1G29660.
Subsystem: MetaCyc:NADP biosynthesis

- Adenosine 5-triphosphate + NAD+ → NADP+ + Adenosine 5-diphosphate + H+, proton in the chloroplast. NAD kinase (EC 2.7.1.23), encoded by ATTaz_0_1G29660.
Subsystem: NADP synthesis

- 8 H+, proton + Nitrite + 6 Reduced ferredoxin → 2 H2O, water + Ammonia + 6 Oxidized ferredoxin in the chloroplast. Fd-NO2 reductase (EC 1.7.7.1), encoded by ATTaz_0_2G16180.
Subsystem: MetaCyc:nitrate reduction II (assimilatory)

- 8 H+, proton + Nitrite + 6 Reduced ferredoxin → 2 H2O, water + Ammonia + 6 Oxidized ferredoxin in the chloroplast. Fd-NO2 reductase (EC 1.7.7.1), encoded by ATTaz_0_2G16180.
Subsystem: nitrate assimilation

- H2O, water + Diphosphate, Pyrophosphate → 2 Orthophosphate + H+, proton in the chloroplast. inorganic PPiase (EC 3.6.1.1), encoded by ATTaz_0_5G18010.
- Uridine triphosphate + H+, proton + Glucose 1-phosphate ⇌ Diphosphate, Pyrophosphate + UDP-Glucose in the chloroplast. UDPG pyrophosphorylase (EC 2.7.7.9), encoded by ATTaz_0_3G51470.
Subsystem: pyrophosphate recycling

- glycerone phosphate + iminoaspartate → 2 H2O, water + Orthophosphate + H+, proton + quinolinate in the chloroplast. Quinolinate synthase (EC 2.5.1.72), encoded by ATTaz_0_5G49070.
- 2 H+, proton + 5-Phosphoribosyl 1-pyrophosphate + quinolinate → CO2, carbon dioxide + Diphosphate, Pyrophosphate + Nicotinic acid ribonucleotide in the chloroplast. quinolinic acid phosphoribosyltransferase (EC 2.4.2.19), no gene assigned.
Subsystem: NAD synthesis

- Adenosine 5-triphosphate + D-Ribose 5-phosphate → Adenosine 5-monophosphate + H+, proton + 5-Phosphoribosyl 1-pyrophosphate in the chloroplast. R5P diphosphokinase (EC 2.7.6.1), encoded by ATTaz_0_1G19500 or ATTaz_0_1G38500 or ATTaz_0_2G34350 or ATTaz_0_2G43470.
Subsystem: PRPP synthesis

- Adenosine 5-triphosphate + D-Ribose → Adenosine 5-diphosphate + H+, proton + D-Ribose 5-phosphate in the chloroplast. Ribokinase (EC 2.7.1.15), encoded by ATTaz_0_1G25610.
Subsystem: ADN salvage

- (R)-N6-lipoyl-L-lysyl-[protein] + 2-(alpha-Hydroxyethyl)thiamine diphosphate → ThPP, Thiamine pyrophosphate + (R)-N6-(S8-acetyldihydrolipoyl)-L-lysine residue in the chloroplast. Pyr dehydrogenase (EC 1.2.4.1), encoded by ATTaz_0_1G10090 or ATTaz_0_1G36440 or ATTaz_0_2G33570.
- CoA + (R)-N6-(S8-acetyldihydrolipoyl)-L-lysine residue ⇌ [FA0705] CoA 2:0 [Acetyl coenzyme A] + (R)-N6-dihydrolipoyl-L-lysyl-(protein) in the chloroplast. DHL acetyltransferase (EC 2.3.1.12), encoded by ATTaz_0_1G40080 or ATTaz_0_3G34840.
Subsystem: pyruvate decarboxylation

- UDP-Glucose ⇌ UDP-alpha-D-galactose in the chloroplast. UDPG epimerase (EC 5.1.3.2), encoded by ATTaz_0_2G37940.
Subsystem: MetaCyc:UDP-alpha-D-galactose biosynthesis

- UDP-Glucose ⇌ UDP-alpha-D-galactose in the chloroplast. UDPG epimerase (EC 5.1.3.2), encoded by ATTaz_0_2G37940.
Subsystem: UDP-galactose synthesis

- sn-Glycerol 3-phosphate [chloroplast] + [FA0706] 16:0-acp [Hexadecanoyl-[acyl-carrier-protein]] [chloroplast] → holo-[acyl-carrier-protein] [chloroplast] + [GP1005] LPA(16:0/0:0) [chloroplastMembrane]. glycerol 3-phosphate acyltransferase (EC 2.3.1.15), encoded by ATTaz_0_1G38310. PMID 16774646.
- sn-Glycerol 3-phosphate [chloroplast] + [FA0706] 18:1(9Z)-acp [Oleoyl-(acyl-carrier-protein)] [chloroplast] → holo-[acyl-carrier-protein] [chloroplast] + [GP1005] LPA(18:1(9Z)/0:0), prokaryotic [chloroplastMembrane]. glycerol 3-phosphate acyltransferase (EC 2.3.1.15), encoded by ATTaz_0_1G38310. PMID 16774646.
Subsystem: lysophosphatidic acid synthesis, chloroplast

- [FA0706] 16:0-acp [Hexadecanoyl-[acyl-carrier-protein]] [chloroplast] + [GP1005] LPA(16:0/0:0) [chloroplastMembrane] → holo-[acyl-carrier-protein] [chloroplast] + [GP1001] PA(16:0/16:0) [chloroplastMembrane]. 1-acyl-sn-glycerol-3-phosphate acyltransferase (EC 2.3.1.n4), encoded by ATTaz_0_4G37650. PMID 15169931.
- [FA0706] 16:0-acp [Hexadecanoyl-[acyl-carrier-protein]] [chloroplast] + [GP1005] LPA(18:1(9Z)/0:0), prokaryotic [chloroplastMembrane] → holo-[acyl-carrier-protein] [chloroplast] + [GP1001] PA(18:1(9Z)/16:0), prokaryotic [chloroplastMembrane]. 1-acyl-sn-glycerol-3-phosphate acyltransferase (EC 2.3.1.n4), encoded by ATTaz_0_4G37650. PMID 15169931.
Subsystem: phosphatidic acid synthesis, chloroplast

- Cytidine triphosphate [chloroplast] + H+, proton [chloroplast] + [GP1001] PA(18:1(9Z)/16:0), prokaryotic [chloroplastMembrane] → Diphosphate, Pyrophosphate [chloroplast] + [GP1301] CDP-DG(18:1(9Z)/16:0), prokaryotic [chloroplastMembrane]. CDP-diacylglycerol synthase (EC 2.7.7.41), encoded by ATTaz_0_2G44090 or ATTaz_0_3G55800.
Subsystem: CDP-diacylglycerol synthesis, chloroplast

- sn-Glycerol 3-phosphate [chloroplast] + [GP1301] CDP-DG(18:1(9Z)/16:0), prokaryotic [chloroplastMembrane] → Cytidine 5-monophosphate [chloroplast] + H+, proton [chloroplast] + [GP0501] PGP(18:1(9Z)/16:0), prokaryotic [chloroplastMembrane]. phosphatidylglycerol-phosphate synthase (EC 2.7.8.5), encoded by ATTaz_0_2G38120.
Subsystem: phosphatidylglycerophosphate synthesis, chloroplast

- UDP-6-sulfoquinovose [chloroplast] + [GL0201] DG(16:0/18:2(9Z,12Z)), eukaryotic [chloroplastMembrane] → Uridine diphosphate [chloroplast] + H+, proton [chloroplast] + [GL0501] SQDG(16:0/18:2(9Z,12Z)), eukaryotic [chloroplastMembrane]. sulfoquinovosyl transferase (EC 2.4.1.-), encoded by ATTaz_0_5G10220.
- O2, oxygen [chloroplast] + 2 H+, proton [chloroplast] + 2 Reduced ferredoxin [chloroplast] + [GL0501] SQDG(16:0/18:2(9Z,12Z)), eukaryotic [chloroplastMembrane] → 2 H2O, water [chloroplast] + 2 Oxidized ferredoxin [chloroplast] + [GL0501] SQDG(16:0/18:3(9Z,12Z,15Z)), eukaryotic [chloroplastMembrane]. sn-2 acyl-lipid omega-3 desaturase, chloroplastic (EC 1.14.19.35), encoded by ATTaz_0_3G20180 or ATTaz_0_5G14410. PMID 15545277.
Subsystem: sulfolipid synthesis, eukaryotic pathway

- UDP-Glucose + H+, proton + Sulfite → H2O, water + UDP-6-sulfoquinovose in the chloroplast. UDP-sulfoquinovose synthase (EC 3.13.1.1), encoded by ATTaz_0_4G40130.
Subsystem: MetaCyc:sulfoquinovosyl diacylglycerol biosynthesis

- H2O, water [chloroplast] + [GL0501] MGDG(18:2(9Z,12Z)_18:3(9Z,12Z,15Z)) [chloroplastMembrane] → H+, proton [chloroplast] + [FA0101] FA 18:3(9Z,12Z,15Z) [chloroplastMembrane] + [GL0401] MGMG(0:0/18:2(9Z,12Z)) [chloroplast]. heat Inducible Lipase (EC 3.1.1.-), no gene assigned.
Subsystem: lipid remodeling, heat shock stress

- O2, oxygen [chloroplast] + [FA0101] FA 18:3(9Z,12Z,15Z) [chloroplastMembrane] → [FA0200] FA 18:3;O2 [(9Z,11E,15Z)-(13S)-Hydroperoxyoctadeca-9,11,15-trienoate] [chloroplastMembrane]. 13-lipoperoxidase (EC 1.13.11.12), encoded by ATTaz_0_1G59320 or ATTaz_0_1G63960 or ATTaz_0_3G41330.
Subsystem: MetaCyc:alpha-linolenate metabolites biosynthesis

- O2, oxygen [chloroplast] + [FA0101] FA 18:3(9Z,12Z,15Z) [chloroplastMembrane] → [FA0200] FA 18:3;O2 [(9Z,11E,15Z)-(13S)-Hydroperoxyoctadeca-9,11,15-trienoate] [chloroplastMembrane]. 13-lipoperoxidase (EC 1.13.11.12), encoded by ATTaz_0_1G59320 or ATTaz_0_1G63960 or ATTaz_0_3G41330.
Subsystem: MetaCyc:traumatin and (Z)-3-hexen-1-yl acetate biosynthesis

- [PR0101] Isopentenyl_diphosphate + Dimethylallyl_diphosphate → Diphosphate, Pyrophosphate + Geranyl_diphosphate in the chloroplast. dimethylallyltranstransferase_d0 (EC 2.5.1.1), no gene assigned.
Subsystem: MetaCyc:geranyl diphosphate biosynthesis

- [PR0101] Isopentenyl_diphosphate + Dimethylallyl_diphosphate → Diphosphate, Pyrophosphate + Geranyl_diphosphate in the chloroplast. dimethylallyltranstransferase_d0 (EC 2.5.1.1), no gene assigned.
- [PR0101] Isopentenyl_diphosphate + Geranyl_diphosphate → Diphosphate, Pyrophosphate + [PR010301] trans_trans-Farnesyl_diphosphate in the chloroplast. (2E,6E)-farnesyl diphosphate synthase (EC 2.5.1.10), encoded by ATTaz_0_3G23740 or ATTaz_0_3G23770 or ATTaz_0_3G38320 or (ATTaz_0_4G43860 and ATTaz_0_4G45490).
Subsystem: MetaCyc:trans, trans-farnesyl diphosphate biosynthesis

- [PR0101] Isopentenyl_diphosphate + Geranyl_diphosphate → Diphosphate, Pyrophosphate + [PR010301] trans_trans-Farnesyl_diphosphate in the chloroplast. (2E,6E)-farnesyl diphosphate synthase (EC 2.5.1.10), encoded by ATTaz_0_3G23740 or ATTaz_0_3G23770 or ATTaz_0_3G38320 or (ATTaz_0_4G43860 and ATTaz_0_4G45490).
Subsystem: MetaCyc:polyisoprenoid biosynthesis

- [PR0101] Isopentenyl_diphosphate + [PR010301] trans_trans-Farnesyl_diphosphate ⇌ Diphosphate, Pyrophosphate + Geranylgeranyl_diphosphate in the chloroplast. geranylgeranyl pyrophosphate synthetase d0 (EC 2.5.1.29), encoded by ATTaz_0_3G23740 or ATTaz_0_3G23770 or ATTaz_0_3G38320 or ATTaz_0_4G43860 or At1g17050 or At1g78510 or (ATTaz_0_4G43860 and ATTaz_0_4G45490).
Subsystem: MetaCyc:geranylgeranyl diphosphate biosynthesis

- [PR0101] Isopentenyl_diphosphate + [PR010301] trans_trans-Farnesyl_diphosphate ⇌ Diphosphate, Pyrophosphate + Geranylgeranyl_diphosphate in the chloroplast. geranylgeranyl pyrophosphate synthetase d0 (EC 2.5.1.29), encoded by ATTaz_0_3G23740 or ATTaz_0_3G23770 or ATTaz_0_3G38320 or ATTaz_0_4G43860 or At1g17050 or At1g78510 or (ATTaz_0_4G43860 and ATTaz_0_4G45490).
Subsystem: MetaCyc:plaunotol biosynthesis

- Lycopene → delta-Carotene in the chloroplast. carotenoid psi-end group lyase (decyclizing); 5.5.1.18, encoded by ATTaz_0_5G55540.
- delta-Carotene → alpha-Carotene in the chloroplast. carotenoid beta-end group lyase (decyclizing); 5.5.1.19, no gene assigned.
Subsystem: MetaCyc:alpha-carotene biosynthesis

- delta-Carotene → alpha-Carotene in the chloroplast. carotenoid beta-end group lyase (decyclizing); 5.5.1.19, no gene assigned.
Subsystem: MetaCyc:lutein biosynthesis

- H2O, water + Adenosine 5-triphosphate + Aspartate + Glutamine → Diphosphate, Pyrophosphate + Adenosine 5-monophosphate + Glutamate + H+, proton + L-Asparagine in the chloroplast. L-aspartate:L-glutamine amido-ligase (AMP-forming) (EC 6.3.5.4), no gene assigned.
Subsystem: MetaCyc:L-asparagine biosynthesis I

- Glutamine + H+, proton + Chorismate → Glutamate + 4-Amino-4-deoxychorismate in the chloroplast. chorismate:L-glutamine aminotransferase; 2.6.1.85, encoded by ATTaz_0_2G28120.
- 4-Amino-4-deoxychorismate → Pyruvate + H+, proton + 4-Aminobenzoate; p-ABA in the chloroplast. 4-amino-4-deoxychorismate pyruvate-lyase; 4.1.3.38, encoded by (ATTaz_0_1G32570 and ATTaz_0_2G28860 and ATTaz_0_3G51340) or (ATTaz_0_2G28860 and ATTaz_0_3G51340 and ATTaz_0_5G56390) or (ATTaz_0_1G32570 and ATTaz_0_2G28860 and At5g05730) or (ATTaz_0_2G28860 and ATTaz_0_5G56390 and At5g05730).
Subsystem: MetaCyc:4-aminobenzoate biosynthesis I